VYCS01-draft (chinnyy/Gapseq_sponge_MAGs): L-arginine biosynthesis III (via N-acetyl-L-citrulline)
Organism: an organism or community that the file does not name
8 reactions and 8 genes.

1. L-Glutamine amidohydrolase, EC 6.3.5.5, 2.7.2.9
   H2O + L-Glutamine => NH3 + L-Glutamate  (cytosol)
   Genes: contig_1_1153192_1154607 and contig_1_1152059_1153147 and contig_1_1141604_1142269
   KEGG R00256; MetaNetX MNXR100030

2. N2-Acetyl-L-ornithine:2-oxoglutarate aminotransferase, EC 2.6.1.11, 2.6.1.69
   2-Oxoglutarate + N-Acetylornithine <=> L-Glutamate + 2-Acetamido-5-oxopentanoate  (cytosol)
   Genes: contig_1_154654_153653
   KEGG R02283; MetaNetX MNXR95388

3. N-acetyl-L-glutamate-5-semialdehyde:NADP+ 5-oxidoreductase (phosphrylating), EC 1.2.1.38
   Phosphate + NADP + 2-Acetamido-5-oxopentanoate <=> H+ + NADPH + n-acetylglutamyl-phosphate  (cytosol)
   Genes: contig_1_156623_155640
   KEGG R03443; MetaNetX MNXR95530

4. ATP:N-acetyl-L-glutamate 5-phosphotransferase, EC 2.7.2.8
   ATP + N-Acetyl-L-glutamate <=> ADP + n-acetylglutamyl-phosphate  (cytosol)
   Genes: contig_1_155619_154831
   KEGG R02649; MetaNetX MNXR95256

5. hydrogen-carbonate:L-glutamine amido-ligase (ADP-forming, carbamate-phosphorylating), EC 6.3.5.5, 2.7.2.9
   H2O + 2 ATP + L-Glutamine + H2CO3 => 2 H+ + 2 ADP + Phosphate + L-Glutamate + Carbamoylphosphate  (cytosol)
   Genes: contig_1_1153192_1154607 and contig_1_1152059_1153147
   KEGG R00575; MetaNetX MNXR96485

6. L-Citrulline:L-aspartate ligase (AMP-forming), EC 6.3.4.5
   ATP + L-Aspartate + Citrulline => 2 H+ + AMP + PPi + L-Argininosuccinate  (cytosol)
   Genes: contig_1_158918_157755
   MetaNetX MNXR95949

7. 2-(Nomega-L-arginino)succinate arginine-lyase (fumarate-forming), EC 4.3.2.1
   L-Argininosuccinate <=> Fumarate + L-Arginine  (cytosol)
   Genes: contig_1_322658_321603
   MetaNetX MNXR95948

8. rxn07456, EC 6.3.5.5, 2.7.2.9
   NH3 + 2 ATP + H2CO3 => 2 H+ + 2 ADP + Phosphate + Carbamoylphosphate  (cytosol)
   Genes: contig_1_1153192_1154607 and contig_1_1152059_1153147
   KEGG R07641; MetaNetX MNXR96486

Genes: contig_1_1153192_1154607, contig_1_1152059_1153147, contig_1_1141604_1142269, contig_1_322658_321603, contig_1_158918_157755, contig_1_154654_153653, contig_1_155619_154831, contig_1_156623_155640